bin13.mdl (vicru93/Community-scale-metabolic-modelling-in-AD): biotin biosynthesis I
Organism: an organism or community that the file does not name
6 reactions and 10 genes.
The model file names no subsystems; reactions are grouped by the subsystem or pathway that their identifiers have in BiGG, VMH, KEGG or MetaCyc, so a group may be only a fragment of its pathway.

1. 3-oxo-glutaryl-[acp] methyl ester synthase (rxn47768_c0)
   Malonyl-acyl-carrierprotein- + Malonyl-acp-methyl-ester <-> CO2 + ACP + 3-Ketoglutaryl-ACP-methyl-ester  (cytosol)
   Genes: bin13.fa_assembly.RAST.CDS.222 and bin13.fa_assembly.RAST.CDS.222_mRNA

2. 3-oxo-glutaryl-[acp] methyl ester reductase (rxn21857_c0), EC 1.1.1.100
   NADPH + H+ + 3-Ketoglutaryl-ACP-methyl-ester <-> NADP + 3-Hydroxyglutaryl-ACP-methyl-ester  (cytosol)
   Genes: bin13.fa_assembly.RAST.CDS.1830

3. RXN-11477 (rxn21858_c0), EC 4.2.1.59
   3-Hydroxyglutaryl-ACP-methyl-ester -> H2O + Enoylglutaryl-ACP-methyl-esters  (cytosol)
   Genes: bin13.fa_assembly.RAST.CDS.217_mRNA and bin13.fa_assembly.RAST.CDS.217

4. 3-oxo-pimeloyl-[acp] methyl ester reductase (rxn21861_c0), EC 1.1.1.100
   NADPH + H+ + 3-Ketopimeloyl-ACP-methyl-esters <-> NADP + 3-hydroxypimeloyl-ACP-methyl-esters  (cytosol)
   Genes: (bin13.fa_assembly.RAST.CDS.1941_mRNA and bin13.fa_assembly.RAST.CDS.188_mRNA and bin13.fa_assembly.RAST.CDS.1941 and bin13.fa_assembly.RAST.CDS.188) or bin13.fa_assembly.RAST.CDS.1830

5. RXN-11481 (rxn21862_c0), EC 4.2.1.59
   3-hydroxypimeloyl-ACP-methyl-esters -> H2O + Enoylpimeloyl-ACP-methyl-esters  (cytosol)
   Genes: bin13.fa_assembly.RAST.CDS.217_mRNA and bin13.fa_assembly.RAST.CDS.217

6. RXN-11482 (rxn21863_c0), EC 1.3.1.10
   NADPH + H+ + Enoylpimeloyl-ACP-methyl-esters <-> NADP + O-[S-(6-methoxycarbonylhexanoyl)pantetheine-4'-phosphoryl]-L-serine(1-) residue  (cytosol)
   Genes: bin13.fa_assembly.RAST.CDS.1828

Genes: bin13.fa_assembly.RAST.CDS.1830, bin13.fa_assembly.RAST.CDS.222, bin13.fa_assembly.RAST.CDS.222_mRNA, bin13.fa_assembly.RAST.CDS.1941_mRNA, bin13.fa_assembly.RAST.CDS.188_mRNA, bin13.fa_assembly.RAST.CDS.1941, bin13.fa_assembly.RAST.CDS.188, bin13.fa_assembly.RAST.CDS.217_mRNA, bin13.fa_assembly.RAST.CDS.217, bin13.fa_assembly.RAST.CDS.1828